Murein Biosynthesis in an organism or community that the file does not name
Subsystem of NT5005 (franciscozorrilla/melanie_screen_GEMs), a genome-scale metabolic model of an organism or community that the file does not name. It holds 3 reactions and 2 genes.
The model file names no subsystems; reactions are grouped by the subsystem or pathway that their identifiers have in BiGG, VMH, KEGG or MetaCyc, so a group may be only a fragment of its pathway.

1. Murein polymerizing transglycosylase (MPTG)
   2 Undecaprenyl-diphospho-N-acetylmuramoyl-(N-acetylglucosamine)-L-ala-D-glu-meso-2,6-diaminopimeloyl-D-ala-D-ala [cytosol] => 2 H+ [cytosol] + 2 Undecaprenyl diphosphate [cytosol] + Two linked disacharide pentapeptide murein units (uncrosslinked, middle of chain) [periplasm]
   Genes: NZ_CP022413_2_1006

2. Murein crosslinking transpeptidase 1B:(A2pm->A2pm) (periplasm) (MCTP1Bpp)
   Two linked disacharide pentapeptide murein units (uncrosslinked, middle of chain) => D-Alanyl-D-alanine + Two disacharide linked murein units, pentapeptide corsslinked tripeptide (A2pm->A2pm) (middle of chain)  (periplasm)
   Genes: NZ_CP022413_2_2101

3. Murein L,D-carboxypeptidase (murein5px3p) (periplasm) (MLDCP3App), EC 3.4.17.13
   H2O + Two disacharide linked murein units, pentapeptide corsslinked tripeptide (A2pm->A2pm) (middle of chain) => D-Alanyl-D-alanine + Two disacharide linked murein units, tripeptide crosslinked tripeptide (A2pm->A2pm) (middle of chain)  (periplasm)